S22_minglc_871_04-11-2021 (andreas-wagner-uzh/community-assembly-2022): Transport (part 1 of 3)
Organism: an organism or community that the file does not name
775 reactions.
The model file names no subsystems; reactions are grouped by the subsystem or pathway that their identifiers have in BiGG, VMH, KEGG or MetaCyc, so a group may be only a fragment of its pathway.

reaction | equation | compartment | EC | gene rule | PMID
ijo1366_T_ECOLI_1392_14GLUCANtexi | 14glucan [extracellular space] → 14glucan [periplasm] | several | - | - | -
ijo1366_T_ECOLI_1393_14GLUCANabcpp | 14glucan [periplasm] + H2O [cytosol] + ATP [cytosol] → 14glucan [cytosol] + ADP [cytosol] + Phosphate [cytosol] + H+ [cytosol] | several | - | - | -
ijo1366_T_ECOLI_2034_SULFACtex | sulfac [extracellular space] ⇌ sulfac [periplasm] | several | - | - | -
ijo1366_T_ECOLI_1633_SULFACabcpp | H2O [cytosol] + ATP [cytosol] + sulfac [periplasm] → ADP [cytosol] + Phosphate [cytosol] + H+ [cytosol] + Sulfoacetate [cytosol] | several | - | - | -
ECOLI_1464_ACOLIPAtex_nottransport | acolipa [periplasm] → acolipa [extracellular space] | several | - | - | -
ijo1366_T_ECOLI_1935_MALDtex | D-Malate [extracellular space] ⇌ D-Malate [periplasm] | several | - | - | -
ijo1366_T_ECOLI_1367_MALDt2_2pp | 2 H+ [periplasm] + D-Malate [periplasm] → 2 H+ [cytosol] + mal-D [cytosol] | several | - | - | -
ijo1366_T_ECOLI_1818_GLYCAtex | Glycerate [extracellular space] ⇌ Glycerate [periplasm] | several | - | - | -
ijo1366_T_ECOLI_1819_GLYCAt2rpp | H+ [periplasm] + Glycerate [periplasm] ⇌ H+ [cytosol] + glyc-R [cytosol] | several | - | - | -
ijo1366_T_ECOLI_1544_CTBTabcpp | H2O [cytosol] + ATP [cytosol] + 4-(Trimethylammonio)but-2-enoate [periplasm] → ADP [cytosol] + Phosphate [cytosol] + H+ [cytosol] + 4-(Trimethylammonio)but-2-enoate [cytosol] | several | - | - | -
ijo1366_T_ECOLI_1677_CTBTt2rpp | H+ [periplasm] + 4-(Trimethylammonio)but-2-enoate [periplasm] ⇌ H+ [cytosol] + 4-(Trimethylammonio)but-2-enoate [cytosol] | several | - | - | -
ijo1366_T_ECOLI_1603_PA181abcpp | H2O [cytosol] + ATP [cytosol] + 1,2-dioctadec-11-enoyl-sn-glycerol 3-phosphate [cytosol] → ADP [cytosol] + Phosphate [cytosol] + H+ [cytosol] + pa181 [periplasm] | several | - | - | -
ijo1366_T_ECOLI_1693_DAMPtex | dAMP [extracellular space] ⇌ dAMP [periplasm] | several | - | - | -
ijo1366_T_ECOLI_1997_ORNtex | 2,5-Diaminopentanoate [extracellular space] ⇌ 2,5-Diaminopentanoate [periplasm] | several | - | - | -
ijo1366_T_ECOLI_1596_ORNabcpp | H2O [cytosol] + ATP [cytosol] + 2,5-Diaminopentanoate [periplasm] → ADP [cytosol] + Phosphate [cytosol] + H+ [cytosol] + orn [cytosol] | several | - | - | -
ijo1366_T_ECOLI_1996_PTRCORNt7pp | ptrc [periplasm] + orn [cytosol] ⇌ Putrescine [cytosol] + 2,5-Diaminopentanoate [periplasm] | several | - | - | -
ijo1366_T_ECOLI_1510_ARGORNt7pp | arg-L [periplasm] + orn [cytosol] ⇌ L-Arginine [cytosol] + 2,5-Diaminopentanoate [periplasm] | several | - | - | -
ijo1366_T_ECOLI_1507_ARGt3pp | L-Arginine [cytosol] + H+ [periplasm] → arg-L [periplasm] + H+ [cytosol] | several | - | - | -
ijo1366_T_ECOLI_1508_ARGtex | arg-L [extracellular space] ⇌ arg-L [periplasm] | several | - | - | -
ijo1366_T_ECOLI_1509_ARGabcpp | H2O [cytosol] + ATP [cytosol] + arg-L [periplasm] → ADP [cytosol] + Phosphate [cytosol] + L-Arginine [cytosol] + H+ [cytosol] | several | - | - | -
ijo1366_T_ECOLI_1476_ARGAGMt7pp | arg-L [periplasm] + agm [cytosol] ⇌ L-Arginine [cytosol] + agm [periplasm] | several | - | - | -
ijo1366_T_ECOLI_1477_AGMtex | agm [extracellular space] ⇌ agm [periplasm] | several | - | - | -
ijo1366_T_ECOLI_1763_FUMtex | Fumarate [extracellular space] ⇌ Fumarate [periplasm] | several | - | - | -
ijo1366_T_ECOLI_1764_FUMt2_2pp | 2 H+ [periplasm] + Fumarate [periplasm] → 2 H+ [cytosol] + fum [cytosol] | several | - | - | -
T_ECOLI_1766_SUCFUMtpp | Succinate [cytosol] + Fumarate [periplasm] ⇌ succ [periplasm] + fum [cytosol] | several | - | - | -
ijo1366_T_ECOLI_2032_SUCCtex | Succinate [extracellular space] ⇌ succ [periplasm] | several | - | - | -
ijo1366_T_ECOLI_1373_SUCCt2_2pp | succ [periplasm] + 2 H+ [periplasm] → Succinate [cytosol] + 2 H+ [cytosol] | several | - | - | -
ijo1366_T_ECOLI_2031_TARTRt7pp | Succinate [cytosol] + tartr-L [periplasm] ⇌ succ [periplasm] + tartr-L [cytosol] | several | - | - | -
ijo1366_T_ECOLI_1377_SUCCt2_3pp | succ [periplasm] + 3 H+ [periplasm] → Succinate [cytosol] + 3 H+ [cytosol] | several | - | - | -
ijo1366_T_ECOLI_1879_SUCCt3pp | Succinate [cytosol] + H+ [periplasm] → succ [periplasm] + H+ [cytosol] | several | - | - | -
ijo1366_T_ECOLI_1658_CITt7pp | Succinate [cytosol] + cit [periplasm] → succ [periplasm] + Citrate [cytosol] | several | - | - | -
Citrate transport out via proton antiport (periplasm) | H+ [periplasm] + Citrate [cytosol] → H+ [cytosol] + cit [periplasm] | several | - | - | -
ijo1366_T_ECOLI_1657_CITtex | cit [extracellular space] ⇌ cit [periplasm] | several | - | - | -
ijo1366_T_ECOLI_1765_FUMt2_3pp | 3 H+ [periplasm] + Fumarate [periplasm] → 3 H+ [cytosol] + fum [cytosol] | several | - | - | -
ijo1366_T_ECOLI_1940_MALTPTtexi | maltpt [extracellular space] → maltpt [periplasm] | several | - | - | -
ijo1366_T_ECOLI_1584_MALTPTabcpp | H2O [cytosol] + ATP [cytosol] + maltpt [periplasm] → ADP [cytosol] + Phosphate [cytosol] + H+ [cytosol] + Maltopentaose [cytosol] | several | - | - | -
ijo1366_T_ECOLI_1410_2AGPE181tipp | 2agpe181 [periplasm] → 2-Acyl-sn-glycero-3-phosphoethanolamine (n-C18:1) [cytosol] | several | - | - | -
ijo1366_T_ECOLI_1426_2AGPA160tipp | 2hdecg3p [periplasm] → 2-hexadecanoyl-sn-glycerol 3-phosphate [cytosol] | several | - | - | -
ijo1366_T_ECOLI_2022_SBTtex | Sorbitol [extracellular space] ⇌ Sorbitol [periplasm] | several | - | - | -
ijo1366_T_ECOLI_2001_SBTptspp | Phosphoenolpyruvate [cytosol] + Sorbitol [periplasm] → Pyruvate [cytosol] + sbt6p [cytosol] | several | - | - | -
ijo1366_T_ECOLI_1874_PYRt2rpp | pyr [periplasm] + H+ [periplasm] ⇌ Pyruvate [cytosol] + H+ [cytosol] | several | - | - | -
ijo1366_T_ECOLI_2009_PPALtpp | Propanal [cytosol] ⇌ Propanal [periplasm] | several | - | - | -
ijo1366_T_ECOLI_2010_PPALtex | ppal [extracellular space] ⇌ Propanal [periplasm] | several | - | - | -
ijo1366_T_ECOLI_2014_PROGLYtex | progly [extracellular space] ⇌ progly [periplasm] | several | - | - | -
ijo1366_T_ECOLI_1628_PROGLYabcpp | H2O [cytosol] + ATP [cytosol] + progly [periplasm] → ADP [cytosol] + Phosphate [cytosol] + H+ [cytosol] + L-Prolinylglycine [cytosol] | several | - | - | -
ijo1366_T_ECOLI_1737_FE3DCITtonex | H+ [periplasm] + fe3dcit [extracellular space] → H+ [cytosol] + fe3dcit [periplasm] | several | - | - | -
ijo1366_T_ECOLI_1553_FE3DCITabcpp | H2O [cytosol] + ATP [cytosol] + fe3dcit [periplasm] → ADP [cytosol] + Phosphate [cytosol] + H+ [cytosol] + 2 Citrate [cytosol] + fe3 [cytosol] | several | - | - | -
ijo1366_T_ECOLI_2064_UREAtex | urea [extracellular space] ⇌ urea [periplasm] | several | - | - | -
ijo1366_T_ECOLI_2065_UREAtpp | urea [periplasm] ⇌ urea [cytosol] | several | - | - | -
ijo1366_T_ECOLI_1998_OROTtex | orot [extracellular space] ⇌ orot [periplasm] | several | - | - | -
ijo1366_T_ECOLI_1372_OROTt2_2pp | 2 H+ [periplasm] + orot [periplasm] → 2 H+ [cytosol] + orot [cytosol] | several | - | - | -
ijo1366_T_ECOLI_1460_ACMUMtex | acmum [extracellular space] → acmum [periplasm] | several | - | - | -
ijo1366_T_ECOLI_1461_ACMUMptspp | Phosphoenolpyruvate [cytosol] + acmum [periplasm] → Pyruvate [cytosol] + N-acetylmuramate 6-phosphate [cytosol] | several | - | - | -
ijo1366_T_ECOLI_1929_LCTStex | lcts [extracellular space] ⇌ LACT [periplasm] | several | - | - | -
ijo1366_T_ECOLI_1853_LCTStpp | H+ [periplasm] + LACT [periplasm] ⇌ H+ [cytosol] + LACT [cytosol] | several | - | - | -
ijo1366_T_ECOLI_1852_LCTSt3ipp | H+ [periplasm] + LACT [cytosol] → H+ [cytosol] + LACT [periplasm] | several | - | - | -
ijo1366_T_ECOLI_1903_H2St1pp | H2S [cytosol] → h2s [periplasm] | several | - | - | -
ijo1366_T_ECOLI_1904_H2Stex | h2s [extracellular space] ⇌ h2s [periplasm] | several | - | - | -
ijo1366_T_ECOLI_1957_MMETtex | mmet [extracellular space] ⇌ mmet [periplasm] | several | - | - | -
ijo1366_T_ECOLI_1860_MMETt2pp | H+ [periplasm] + mmet [periplasm] → H+ [cytosol] + mmet [cytosol] | several | - | - | -
ijo1366_T_ECOLI_1947_MANGLYCtex | manglyc [extracellular space] ⇌ manglyc [periplasm] | several | - | - | -
ijo1366_T_ECOLI_1948_MANGLYCptspp | Phosphoenolpyruvate [cytosol] + manglyc [periplasm] → Pyruvate [cytosol] + 2(alpha-D-Mannosyl-6-phosphate)-D-glycerate [cytosol] | several | - | - | -
ijo1366_T_ECOLI_1761_FUCtex | fuc-L [extracellular space] ⇌ fuc-L [periplasm] | several | - | - | -
ijo1366_T_ECOLI_1762_FUCtpp | H+ [periplasm] + fuc-L [periplasm] ⇌ H+ [cytosol] + fuc-L [cytosol] | several | - | - | -
ijo1366_T_ECOLI_1800_GLCNtex | glcn [extracellular space] ⇌ glcn [periplasm] | several | - | - | -
ijo1366_T_ECOLI_1801_GLCNt2rpp | H+ [periplasm] + glcn [periplasm] ⇌ H+ [cytosol] + glcn [cytosol] | several | - | - | -
ijo1366_T_ECOLI_2033_SUCRtex | sucr [extracellular space] ⇌ sucr [periplasm] | several | - | - | -
ijo1366_T_ECOLI_2002_SUCptspp | Phosphoenolpyruvate [cytosol] + sucr [periplasm] → Pyruvate [cytosol] + suc6p [cytosol] | several | - | - | -
ijo1366_T_ECOLI_1543_CRNabcpp | H2O [cytosol] + ATP [cytosol] + crn [periplasm] → ADP [cytosol] + Phosphate [cytosol] + H+ [cytosol] + crn [cytosol] | several | - | - | -
ijo1366_T_ECOLI_1674_CRNt2rpp | H+ [periplasm] + crn [periplasm] ⇌ H+ [cytosol] + crn [cytosol] | several | - | - | -
ijo1366_T_ECOLI_2007_PNTOtex | pnto-R [extracellular space] ⇌ pnto-R [periplasm] | several | - | - | -
ijo1366_T_ECOLI_1969_PNTOt4pp | pnto-R [periplasm] + na1 [periplasm] → pnto-R [cytosol] + na1 [cytosol] | several | - | - | -
ijo1366_T_ECOLI_1864_NAt3pp | H+ [periplasm] + na1 [cytosol] → H+ [cytosol] + na1 [periplasm] | several | - | - | -
ijo1366_T_ECOLI_1813_GLYt4pp | gly [periplasm] + na1 [periplasm] → Glycine [cytosol] + na1 [cytosol] | several | - | - | -
ijo1366_GLYt2pp_copy2 | gly [periplasm] + H+ [periplasm] ⇌ Glycine [cytosol] + H+ [cytosol] | several | - | - | -
ijo1366_T_ECOLI_1369_NAt3_2pp | 2 H+ [periplasm] + na1 [cytosol] → 2 H+ [cytosol] + na1 [periplasm] | several | - | - | -
ijo1366_T_ECOLI_1810_GLUt4pp | glu-L [periplasm] + na1 [periplasm] → L-Glutamate [cytosol] + na1 [cytosol] | several | - | - | -
ijo1366_T_ECOLI_1809_GLUt2rpp | glu-L [periplasm] + H+ [periplasm] ⇌ L-Glutamate [cytosol] + H+ [cytosol] | several | - | - | -
ijo1366_T_ECOLI_1440_GLUABUTt7pp | glu-L [periplasm] + 4abut [cytosol] ⇌ L-Glutamate [cytosol] + 4abut [periplasm] | several | - | - | -
ijo1366_T_ECOLI_1442_ABUTt2pp | H+ [periplasm] + 4abut [periplasm] → H+ [cytosol] + 4abut [cytosol] | several | - | - | -
ijo1366_T_ECOLI_1441_ABUTtex | 4abut [extracellular space] ⇌ 4abut [periplasm] | several | - | - | -
ijo1366_T_ECOLI_1375_NAt3_1p5pp | 3 H+ [periplasm] + 2 na1 [cytosol] → 3 H+ [cytosol] + 2 na1 [periplasm] | several | - | - | -
ijo1366_T_ECOLI_1972_SERt4pp | ser-L [periplasm] + na1 [periplasm] → L-Serine [cytosol] + na1 [cytosol] | several | - | - | -
ijo1366_T_ECOLI_1877_SERt2rpp | ser-L [periplasm] + H+ [periplasm] ⇌ L-Serine [cytosol] + H+ [cytosol] | several | - | - | -
ijo1366_T_ECOLI_1647_CAt6pp | Ca2+ [cytosol] + na1 [periplasm] ⇌ ca2 [periplasm] + na1 [cytosol] | several | - | - | -
ijo1366_T_ECOLI_1648_CA2tex | ca2 [extracellular space] ⇌ ca2 [periplasm] | several | - | - | -
ijo1366_T_ECOLI_1448_ACt4pp | ac [periplasm] + na1 [periplasm] → Acetate [cytosol] + na1 [cytosol] | several | - | - | -
ijo1366_T_ECOLI_1447_ACt2rpp | ac [periplasm] + H+ [periplasm] ⇌ Acetate [cytosol] + H+ [cytosol] | several | - | - | -
ijo1366_T_ECOLI_1827_GLYCLTt4pp | glyclt [periplasm] + na1 [periplasm] → glyclt [cytosol] + na1 [cytosol] | several | - | - | -
ijo1366_T_ECOLI_1826_GLYCLTt2rpp | H+ [periplasm] + glyclt [periplasm] ⇌ H+ [cytosol] + glyclt [cytosol] | several | - | - | -
ijo1366_T_ECOLI_1971_PROt4pp | pro-L [periplasm] + na1 [periplasm] → L-Proline [cytosol] + na1 [cytosol] | several | - | - | -
ijo1366_T_ECOLI_1871_PROt2rpp | H+ [periplasm] + pro-L [periplasm] ⇌ H+ [cytosol] + L-Proline [cytosol] | several | - | - | -
ijo1366_T_ECOLI_1970_PPAt4pp | ppa [periplasm] + na1 [periplasm] → ppa [cytosol] + na1 [cytosol] | several | - | - | -
ijo1366_T_ECOLI_1973_THRt4pp | thr-L [periplasm] + na1 [periplasm] → L-Threonine [cytosol] + na1 [cytosol] | several | - | - | -
ijo1366_T_ECOLI_1880_THRt2pp | H+ [periplasm] + L-Threonine [cytosol] → H+ [cytosol] + thr-L [periplasm] | several | - | - | -
ijo1366_T_ECOLI_1636_THRabcpp | H2O [cytosol] + ATP [cytosol] + thr-L [periplasm] → ADP [cytosol] + Phosphate [cytosol] + H+ [cytosol] + L-Threonine [cytosol] | several | - | - | -
ijo1366_T_ECOLI_1881_THRt2rpp | H+ [periplasm] + thr-L [periplasm] ⇌ H+ [cytosol] + L-Threonine [cytosol] | several | - | - | -
ijo1366_T_ECOLI_2039_THRtex | thr-L [extracellular space] ⇌ thr-L [periplasm] | several | - | - | -
ijo1366_T_ECOLI_1918_INOSTt4pp | inost [periplasm] + na1 [periplasm] → inost [cytosol] + na1 [cytosol] | several | - | - | -
ijo1366_T_ECOLI_1487_ALAt4pp | L-Alanine [periplasm] + na1 [periplasm] → L-Alanine [cytosol] + na1 [cytosol] | several | - | - | -
ijo1366_ALAt2pp_copy2 | L-Alanine [periplasm] + H+ [periplasm] ⇌ L-Alanine [cytosol] + H+ [cytosol] | several | - | - | -
ijo1366_T_ECOLI_1806_GLCUR1Ptex | glcur1p [extracellular space] ⇌ glcur1p [periplasm] | several | - | - | -
ijo1366_T_ECOLI_1785_GALTtex | galt [extracellular space] ⇌ galt [periplasm] | several | - | - | -
ijo1366_T_ECOLI_1786_GALTptspp | Phosphoenolpyruvate [cytosol] + galt [periplasm] → Pyruvate [cytosol] + galt1p [cytosol] | several | - | - | -
ijo1366_T_ECOLI_1772_G3PStex | g3ps [extracellular space] ⇌ g3ps [periplasm] | several | - | - | -
ijo1366_T_ECOLI_1563_G3PSabcpp | H2O [cytosol] + ATP [cytosol] + g3ps [periplasm] → ADP [cytosol] + Phosphate [cytosol] + H+ [cytosol] + g3ps [cytosol] | several | - | - | -
T_ECOLI_254_DM_4HBA | 4hba [cytosol] → 4hba [extracellular space] | several | - | - | -
ijo1366_T_ECOLI_1615_PG161abcpp | H2O [cytosol] + ATP [cytosol] + Phosphatidylglycerol (dihexadec-9-enoyl, n-C16:1) [cytosol] → ADP [cytosol] + Phosphate [cytosol] + H+ [cytosol] + pg161 [periplasm] | several | - | - | -
ijo1366_T_ECOLI_1457_ACGAM1Ptex | acgam1p [extracellular space] ⇌ acgam1p [periplasm] | several | - | - | -
ijo1366_T_ECOLI_2074_Zn2tex | zn2 [extracellular space] ⇌ Zn2+ [periplasm] | several | - | - | -
ijo1366_T_ECOLI_1642_ZNabcpp | H2O [cytosol] + ATP [cytosol] + Zn2+ [periplasm] → ADP [cytosol] + Phosphate [cytosol] + Zn2+ [cytosol] + H+ [cytosol] | several | - | - | -
ijo1366_T_ECOLI_1896_ZN2t3pp | Zn2+ [cytosol] + H+ [periplasm] → Zn2+ [periplasm] + H+ [cytosol] | several | - | - | -
ijo1366_T_ECOLI_2075_ZN2tpp | Zn2+ [periplasm] → Zn2+ [cytosol] | several | - | - | -
ijo1366_T_ECOLI_1641_ZN2abcpp | H2O [cytosol] + ATP [cytosol] + Zn2+ [cytosol] → ADP [cytosol] + Phosphate [cytosol] + Zn2+ [periplasm] + H+ [cytosol] | several | - | - | -
ijo1366_T_ECOLI_1723_ETHAtex | etha [extracellular space] ⇌ etha [periplasm] | several | - | - | -
ijo1366_T_ECOLI_1724_ETHAt2pp | H+ [periplasm] + etha [periplasm] → H+ [cytosol] + etha [cytosol] | several | - | - | -
ijo1366_T_ECOLI_1598_PA140abcpp | H2O [cytosol] + ATP [cytosol] + 1,2-ditetradecanoyl-sn-glycerol 3-phosphate [cytosol] → ADP [cytosol] + Phosphate [cytosol] + H+ [cytosol] + pa140 [periplasm] | several | - | - | -
ijo1366_T_ECOLI_1414_2AGPG160tipp | 2agpg160 [periplasm] → 2-Acyl-sn-glycero-3-phosphoglycerol (n-C16:0) [cytosol] | several | - | - | -
ijo1366_T_ECOLI_1455_ACGAtex | acgam [extracellular space] ⇌ acgam [periplasm] | several | - | - | -
ijo1366_T_ECOLI_1456_ACGAptspp | Phosphoenolpyruvate [cytosol] + acgam [periplasm] → Pyruvate [cytosol] + acgam6p [cytosol] | several | - | - | -
ijo1366_T_ECOLI_1725_ETHSO3tex | ethso3 [extracellular space] ⇌ ethso3 [periplasm] | several | - | - | -
ijo1366_T_ECOLI_1550_ETHSO3abcpp | H2O [cytosol] + ATP [cytosol] + ethso3 [periplasm] → ADP [cytosol] + Phosphate [cytosol] + H+ [cytosol] + Ethanesulfonate [cytosol] | several | - | - | -
ijo1366_T_ECOLI_1750_FORtex | for [extracellular space] ⇌ for [periplasm] | several | - | - | -
ECOLI_1752_FDH4pp_nottransport | for [periplasm] + 2 H+ [cytosol] + Q [cytosol] → CO2 [cytosol] + H+ [periplasm] + QH2 [cytosol] | several | - | - | -
ijo1366_ECOLI_1987_NO3R1bpp_nottransport | Nitrate [periplasm] + QH2 [cytosol] → H2O [periplasm] + Nitrite [periplasm] + Q [cytosol] | several | - | - | -
ijo1366_T_ECOLI_1366_NTRIR4pp | 2 H+ [periplasm] + Nitrite [periplasm] + 3 Menaquinol [cytosol] → 2 H2O [periplasm] + 3 mql7 [cytosol] + nh4 [periplasm] | several | - | - | -
ijo1366_T_ECOLI_1360_HYD2pp | 2 H+ [cytosol] + H2 [cytosol] + mql7 [cytosol] → 2 H+ [periplasm] + Menaquinol [cytosol] | several | - | - | -
ijo1366_ECOLI_1709_DMSOR1pp_nottransport | Menaquinol [cytosol] + DMSO [periplasm] → H2O [periplasm] + Methyl sulfide [periplasm] + mql7 [cytosol] | several | - | - | -
ijo1366_T_ECOLI_1707_DMStex | dms [extracellular space] ⇌ Methyl sulfide [periplasm] | several | - | - | -
ijo1366_T_ECOLI_1379_NADH17pp | NADH [cytosol] + 4 H+ [cytosol] + mql7 [cytosol] → NAD [cytosol] + 3 H+ [periplasm] + Menaquinol [cytosol] | several | - | - | -
ijo1366_ECOLI_1963_NO3R2bpp_nottransport | Nitrate [periplasm] + Menaquinol [cytosol] → H2O [periplasm] + Nitrite [periplasm] + mql7 [cytosol] | several | - | - | -
ijo1366_T_ECOLI_1866_NO2t2rpp | H+ [periplasm] + Nitrite [periplasm] ⇌ H+ [cytosol] + no2 [cytosol] | several | - | - | -
ijo1366_T_ECOLI_1984_NO3t7pp | no2 [cytosol] + Nitrate [periplasm] → Nitrite [periplasm] + no3 [cytosol] | several | - | - | -
ijo1366_T_ECOLI_1371_NTRIR3pp | 2 H+ [periplasm] + Nitrite [periplasm] + 3 QH2 [cytosol] → 2 H2O [periplasm] + 3 Q [cytosol] + nh4 [periplasm] | several | - | - | -
ijo1366_ECOLI_1798_GLCDpp_nottransport | H2O [periplasm] + glc-D [periplasm] + Q [cytosol] → H+ [periplasm] + glcn [periplasm] + QH2 [cytosol] | several | - | - | -
ijo1366_T_ECOLI_1378_CYTBO3_4pp | 0.5 O2 [cytosol] + 4 H+ [cytosol] + QH2 [cytosol] → H2O [cytosol] + 4 H+ [periplasm] + Q [cytosol] | several | - | - | -
ijo1366_T_ECOLI_1380_NADH16pp | NADH [cytosol] + 4 H+ [cytosol] + Q [cytosol] → NAD [cytosol] + 3 H+ [periplasm] + QH2 [cytosol] | several | - | - | -
ijo1366_T_ECOLI_1365_NO3R1pp | 2 H+ [cytosol] + no3 [cytosol] + QH2 [cytosol] → H2O [cytosol] + 2 H+ [periplasm] + no2 [cytosol] + Q [cytosol] | several | - | - | -
ijo1366_T_ECOLI_1361_HYD1pp | 2 H+ [cytosol] + H2 [cytosol] + Q [cytosol] → 2 H+ [periplasm] + QH2 [cytosol] | several | - | - | -
ijo1366_T_ECOLI_1359_CYTBDpp | 0.5 O2 [cytosol] + 2 H+ [cytosol] + QH2 [cytosol] → H2O [cytosol] + 2 H+ [periplasm] + Q [cytosol] | several | - | - | -
Formate dehydrogenase (quinone-8) (periplasm) | for [periplasm] + 2 H+ [cytosol] + Q [cytosol] → co2 [periplasm] + H+ [periplasm] + QH2 [cytosol] | several | - | - | -
ijo1366_T_ECOLI_1985_NO2tex | no2 [extracellular space] ⇌ Nitrite [periplasm] | several | - | - | -
ijo1366_T_ECOLI_1364_NO3R2pp | 2 H+ [cytosol] + no3 [cytosol] + Menaquinol [cytosol] → H2O [cytosol] + 2 H+ [periplasm] + no2 [cytosol] + mql7 [cytosol] | several | - | - | -
ECOLI_1751_FDH5pp_nottransport | for [periplasm] + 2 H+ [cytosol] + mql7 [cytosol] → CO2 [cytosol] + H+ [periplasm] + Menaquinol [cytosol] | several | - | - | -
ijo1366_T_ECOLI_1363_CYTBD2pp | 0.5 O2 [cytosol] + 2 H+ [cytosol] + Menaquinol [cytosol] → H2O [cytosol] + 2 H+ [periplasm] + mql7 [cytosol] | several | - | - | -
Formate Dehydrogenase (menaquinone-8) (periplasm) | for [periplasm] + 2 H+ [cytosol] + mql7 [cytosol] → co2 [periplasm] + H+ [periplasm] + Menaquinol [cytosol] | several | - | - | -
ijo1366_ECOLI_1863_TMAOR1pp_nottransport | H+ [periplasm] + tmao [periplasm] + Menaquinol [cytosol] → H2O [periplasm] + tma [periplasm] + mql7 [cytosol] | several | - | - | -
ijo1366_T_ECOLI_2043_TMAtex | tma [extracellular space] ⇌ tma [periplasm] | several | - | - | -
ijo1366_T_ECOLI_1753_FORt2pp | for [periplasm] + H+ [periplasm] → for [cytosol] + H+ [cytosol] | several | - | - | -
ijo1366_T_ECOLI_1749_FORtppi | for [cytosol] → for [periplasm] | several | - | - | -
ijo1366_T_ECOLI_1823_GLYC3Ptex | glyc3p [extracellular space] ⇌ glyc3p [periplasm] | several | - | - | -
ijo1366_T_ECOLI_1569_GLYC3Pabcpp | H2O [cytosol] + ATP [cytosol] + glyc3p [periplasm] → ADP [cytosol] + Phosphate [cytosol] + H+ [cytosol] + Glycerol-3-phosphate [cytosol] | several | - | - | -
ijo1366_T_ECOLI_1824_GLYC3Pt6pp | Phosphate [cytosol] + glyc3p [periplasm] → Phosphate [periplasm] + Glycerol-3-phosphate [cytosol] | several | - | - | -
ijo1366_T_ECOLI_1976_NH4tex | nh4 [extracellular space] ⇌ nh4 [periplasm] | several | - | - | -
ijo1366_T_ECOLI_1730_FALDtex | fald [extracellular space] ⇌ fald [periplasm] | several | - | - | -
ijo1366_T_ECOLI_1731_FALDtpp | fald [periplasm] ⇌ Formaldehyde [cytosol] | several | - | - | -
ijo1366_T_ECOLI_2016_PSERtex | pser-L [extracellular space] ⇌ pser-L [periplasm] | several | - | - | -
ijo1366_T_ECOLI_1936_MALtex | mal-L [extracellular space] ⇌ mal-L [periplasm] | several | - | - | -
ijo1366_T_ECOLI_1376_MALt2_3pp | 3 H+ [periplasm] + mal-L [periplasm] → 3 H+ [cytosol] + L-Malate [cytosol] | several | - | - | -
L-malate transport out via proton antiport (periplasm) | H+ [periplasm] + L-Malate [cytosol] → H+ [cytosol] + mal-L [periplasm] | several | - | - | -
ijo1366_T_ECOLI_1368_MALt2_2pp | 2 H+ [periplasm] + mal-L [periplasm] → 2 H+ [cytosol] + L-Malate [cytosol] | several | - | - | -
ijo1366_T_ECOLI_1650_CBL1tonex | H+ [periplasm] + cbl1 [extracellular space] → H+ [cytosol] + cbl1 [periplasm] | several | - | - | -
ijo1366_T_ECOLI_1525_CBL1abcpp | H2O [cytosol] + ATP [cytosol] + cbl1 [periplasm] → ADP [cytosol] + Phosphate [cytosol] + H+ [cytosol] + cbl1 [cytosol] | several | - | - | -
ijo1366_T_ECOLI_1687_CYStex | cys-L [extracellular space] ⇌ cys-L [periplasm] | several | - | - | -
ijo1366_T_ECOLI_1549_CYSabcpp | H2O [cytosol] + ATP [cytosol] + cys-L [periplasm] → ADP [cytosol] + Phosphate [cytosol] + H+ [cytosol] + L-Cysteine [cytosol] | several | - | - | -
ijo1366_T_ECOLI_1548_CYSabc2pp | H2O [cytosol] + ATP [cytosol] + L-Cysteine [cytosol] → ADP [cytosol] + Phosphate [cytosol] + H+ [cytosol] + cys-L [periplasm] | several | - | - | -
ijo1366_T_ECOLI_1686_CYStpp | L-Cysteine [cytosol] → cys-L [periplasm] | several | - | - | -
T_ECOLI_1739_FE3HOXUtex | H+ [periplasm] + fe3hox-un [cytosol] → H+ [cytosol] + fe3hox-un [periplasm] | several | - | - | -
T_ECOLI_1740_FE3HOXUtpp | H+ [periplasm] + fe3hox-un [periplasm] → H+ [cytosol] + fe3hox-un [extracellular space] | several | - | - | -
Fe(III)hydroxamate unloaded secretion (extracellular) | H+ [periplasm] + fe3hox-un [periplasm] → H+ [cytosol] + fe3hox-un [extracellular space] | several | - | - | -
ijo1366_T_ECOLI_1779_GALCTtex | galct-D [extracellular space] ⇌ galct-D [periplasm] | several | - | - | -
ijo1366_T_ECOLI_1780_GALCTt2rpp | H+ [periplasm] + galct-D [periplasm] ⇌ H+ [cytosol] + galct-D [cytosol] | several | - | - | -
ijo1366_T_ECOLI_1685_CYSDtex | cys-D [extracellular space] ⇌ D-Cysteine [periplasm] | several | - | - | -
ijo1366_T_ECOLI_1547_CYSDabcpp | H2O [cytosol] + ATP [cytosol] + D-Cysteine [periplasm] → ADP [cytosol] + Phosphate [cytosol] + H+ [cytosol] + D-Cysteine [cytosol] | several | - | - | -
ijo1366_T_ECOLI_1828_GMPtex | gmp [extracellular space] ⇌ gmp [periplasm] | several | - | - | -
ijo1366_T_ECOLI_1775_GALBDtex | gal-bD [extracellular space] ⇌ gal-bD [periplasm] | several | - | - | -
ijo1366_T_ECOLI_1604_PE120abcpp | H2O [cytosol] + ATP [cytosol] + Phosphatidylethanolamine (didodecanoyl, n-C12:0) [cytosol] → ADP [cytosol] + Phosphate [cytosol] + H+ [cytosol] + pe120 [periplasm] | several | - | - | -
ijo1366_T_ECOLI_1662_CO2tpp | co2 [periplasm] ⇌ CO2 [cytosol] | several | - | - | -
ijo1366_T_ECOLI_2070_XMPtex | xmp [extracellular space] ⇌ xmp [periplasm] | several | - | - | -
ijo1366_T_ECOLI_1387_12DGR181tipp | 12dgr181 [periplasm] → 1,2-Diacyl-sn-glycerol (dioctadec-11-enoyl, n-C18:1) [cytosol] | several | - | - | -
ijo1366_T_ECOLI_1425_2AGPA161tipp | 2hdec9eg3p [periplasm] → 2-hexadec-9-enoyl-sn-glycerol 3-phosphate [cytosol] | several | - | - | -
ijo1366_T_ECOLI_2018_PYRtex | Pyruvate [extracellular space] ⇌ pyr [periplasm] | several | - | - | -
ijo1366_T_ECOLI_2046_TRPtex | trp-L [extracellular space] ⇌ trp-L [periplasm] | several | - | - | -
ijo1366_T_ECOLI_1885_TRPt2rpp | trp-L [periplasm] + H+ [periplasm] ⇌ L-Tryptophan [cytosol] + H+ [cytosol] | several | - | - | -
ijo1366_T_ECOLI_2015_PSCLYStex | psclys [extracellular space] ⇌ psclys [periplasm] | several | - | - | -
ijo1366_T_ECOLI_1872_PSCLYSt2pp | H+ [periplasm] + psclys [periplasm] → H+ [cytosol] + Psicoselysine [cytosol] | several | - | - | -
ijo1366_T_ECOLI_1413_2AGPG141tipp | 2agpg141 [periplasm] → 2-Acyl-sn-glycero-3-phosphoglycerol (n-C14:1) [cytosol] | several | - | - | -
ijo1366_ECOLI_1497_AGM3Pt2pp_nottransport | H+ [periplasm] + anhgm3p [periplasm] → H+ [cytosol] + N-Acetyl-D-glucosamine(anhydrous)N-Acetylmuramyl-tripeptide [cytosol] | several | - | - | -
ijo1366_T_ECOLI_1390_12PPDStex | 12ppd-S [extracellular space] ⇌ 12ppd-S [periplasm] | several | - | - | -
ijo1366_T_ECOLI_1391_12PPDStpp | 12ppd-S [periplasm] ⇌ 12ppd-S [cytosol] | several | - | - | -
ijo1366_T_ECOLI_2023_DSERtex | ser-D [extracellular space] ⇌ ser-D [periplasm] | several | - | - | -
ijo1366_T_ECOLI_1876_DSERt2pp | H+ [periplasm] + ser-D [periplasm] → H+ [cytosol] + ser-D [cytosol] | several | - | - | -
ijo1366_T_ECOLI_1622_PGP161abcpp | H2O [cytosol] + ATP [cytosol] + Phosphatidylglycerophosphate (dihexadec-9-enoyl, n-C16:1) [cytosol] → ADP [cytosol] + Phosphate [cytosol] + H+ [cytosol] + pgp161 [periplasm] | several | - | - | -
ijo1366_T_ECOLI_1776_GALtex | gal [extracellular space] ⇌ gal [periplasm] | several | - | - | -
ijo1366_T_ECOLI_1564_GALabcpp | H2O [cytosol] + ATP [cytosol] + gal [periplasm] → ADP [cytosol] + Phosphate [cytosol] + H+ [cytosol] + gal [cytosol] | several | - | - | -
ijo1366_T_ECOLI_1777_GALt2pp | H+ [periplasm] + gal [periplasm] → H+ [cytosol] + gal [cytosol] | several | - | - | -
ijo1366_T_ECOLI_1433_3CMPtex | 3'-CMP [extracellular space] ⇌ 3cmp [periplasm] | several | - | - | -
ijo1366_T_ECOLI_1655_CHLtex | chol [extracellular space] ⇌ chol [periplasm] | several | - | - | -
ijo1366_T_ECOLI_1528_CHLabcpp | H2O [cytosol] + ATP [cytosol] + chol [periplasm] → ADP [cytosol] + Phosphate [cytosol] + H+ [cytosol] + chol [cytosol] | several | - | - | -
ijo1366_T_ECOLI_1656_CHLt2pp | H+ [periplasm] + chol [periplasm] → H+ [cytosol] + chol [cytosol] | several | - | - | -
ijo1366_T_ECOLI_1927_4PEPTtex | LalaDgluMdapDala [extracellular space] ⇌ LalaDgluMdapDala [periplasm] | several | - | - | -
ijo1366_ECOLI_1928_4PEPTabcpp_nottransport | H2O [cytosol] + ATP [cytosol] + LalaDgluMdapDala [periplasm] → ADP [cytosol] + Phosphate [cytosol] + H+ [cytosol] + L-alanine-D-glutamate-meso-2,6-diaminoheptanedioate-D-alanine [cytosol] | several | - | - | -
ijo1366_T_ECOLI_1453_ACGALtex | acgal [extracellular space] ⇌ acgal [periplasm] | several | - | - | -
ijo1366_T_ECOLI_1978_NI2tex | ni2 [extracellular space] ⇌ ni2 [periplasm] | several | - | - | -
ijo1366_T_ECOLI_1595_NI2uabcpp | H2O [cytosol] + ATP [cytosol] + ni2 [periplasm] → ADP [cytosol] + Phosphate [cytosol] + H+ [cytosol] + ni2 [cytosol] | several | - | - | -
ijo1366_T_ECOLI_1594_NI2abcpp | H2O [cytosol] + ATP [cytosol] + ni2 [cytosol] → ADP [cytosol] + Phosphate [cytosol] + H+ [cytosol] + ni2 [periplasm] | several | - | - | -
ijo1366_T_ECOLI_1979_NI2tpp | ni2 [periplasm] → ni2 [cytosol] | several | - | - | -
ijo1366_T_ECOLI_1865_NI2t3pp | H+ [periplasm] + ni2 [cytosol] → H+ [cytosol] + ni2 [periplasm] | several | - | - | -
ijo1366_T_ECOLI_1726_ETOHtex | etoh [extracellular space] ⇌ etoh [periplasm] | several | - | - | -
T_ECOLI_1727_ETOHt2rpp | H+ [periplasm] + etoh [periplasm] ⇌ H+ [cytosol] + etoh [cytosol] | several | - | - | -
Ethanol reversible transport via diffusion (periplasm) | etoh [periplasm] ⇌ etoh [cytosol] | several | - | - | -
ijo1366_T_ECOLI_1398_23CGMPtex | 23cgmp [extracellular space] ⇌ 23cgmp [periplasm] | several | - | - | -
ijo1366_T_ECOLI_1597_PA120abcpp | H2O [cytosol] + ATP [cytosol] + 1,2-didodecanoyl-sn-glycerol 3-phosphate [cytosol] → ADP [cytosol] + Phosphate [cytosol] + H+ [cytosol] + pa120 [periplasm] | several | - | - | -
T_ECOLI_1115_DM_OXAM | oxam [cytosol] → oxam [extracellular space] | several | - | - | -
ijo1366_T_ECOLI_1612_PG140abcpp | H2O [cytosol] + ATP [cytosol] + Phosphatidylglycerol (ditetradecanoyl, n-C14:0) [cytosol] → ADP [cytosol] + Phosphate [cytosol] + H+ [cytosol] + pg140 [periplasm] | several | - | - | -
ijo1366_T_ECOLI_1458_ACMANAtex | acmana [extracellular space] ⇌ acmana [periplasm] | several | - | - | -
ijo1366_T_ECOLI_1459_ACMANAptspp | Phosphoenolpyruvate [cytosol] + acmana [periplasm] → Pyruvate [cytosol] + acmanap [cytosol] | several | - | - | -
ijo1366_T_ECOLI_1419_DDGLCNtex | 2ddglcn [extracellular space] ⇌ 2ddglcn [periplasm] | several | - | - | -
ijo1366_T_ECOLI_1420_DDGLCNt2rpp | H+ [periplasm] + 2ddglcn [periplasm] ⇌ H+ [cytosol] + 2ddglcn [cytosol] | several | - | - | -
ijo1366_T_ECOLI_1773_G6Ptex | g6p [extracellular space] ⇌ g6p [periplasm] | several | - | - | -
ijo1366_T_ECOLI_1774_G6Pt6_2pp | 2 Phosphate [cytosol] + g6p [periplasm] → 2 Phosphate [periplasm] + D-glucose-6-phosphate [cytosol] | several | - | - | -
ijo1366_T_ECOLI_1617_PG181abcpp | H2O [cytosol] + ATP [cytosol] + Phosphatidylglycerol (dioctadec-11-enoyl, n-C18:1) [cytosol] → ADP [cytosol] + Phosphate [cytosol] + H+ [cytosol] + pg181 [periplasm] | several | - | - | -
ijo1366_T_ECOLI_1990_O2tex | o2 [extracellular space] ⇌ O2 [periplasm] | several | - | - | -
ijo1366_T_ECOLI_1682_CYANtex | cyan [extracellular space] ⇌ cyan [periplasm] | several | - | - | -
ijo1366_T_ECOLI_1911_HYXNtex | hxan [extracellular space] ⇌ hxan [periplasm] | several | - | - | -
ijo1366_T_ECOLI_1912_HYXNtpp | hxan [periplasm] ⇌ HYXN [cytosol] | several | - | - | -
ijo1366_T_ECOLI_1451_ACALDtex | Acetaldehyde [extracellular space] ⇌ acald [periplasm] | several | - | - | -
ijo1366_T_ECOLI_1452_ACALDtpp | acald [periplasm] ⇌ Acetaldehyde [cytosol] | several | - | - | -
ijo1366_T_ECOLI_1606_PE141abcpp | H2O [cytosol] + ATP [cytosol] + Phosphatidylethanolamine (ditetradec-7-enoyl, n-C14:1) [cytosol] → ADP [cytosol] + Phosphate [cytosol] + H+ [cytosol] + pe141 [periplasm] | several | - | - | -
ijo1366_T_ECOLI_1683_CYNTtex | cynt [extracellular space] ⇌ cynt [periplasm] | several | - | - | -
ijo1366_T_ECOLI_1684_CYNTt2pp | H+ [periplasm] + cynt [periplasm] → H+ [cytosol] + cynt [cytosol] | several | - | - | -
ijo1366_T_ECOLI_1437_HPPPNtex | 3hpppn [extracellular space] ⇌ 3hpppn [periplasm] | several | - | - | -
ijo1366_T_ECOLI_1438_HPPPNt2rpp | 3hpppn [periplasm] + H+ [periplasm] ⇌ 3-(3-hydroxy-phenyl)propionate [cytosol] + H+ [cytosol] | several | - | - | -
ijo1366_T_ECOLI_1841_HOMt2pp | H+ [periplasm] + hom-L [cytosol] → H+ [cytosol] + hom-L [periplasm] | several | - | - | -
ijo1366_T_ECOLI_1909_HOMtex | hom-L [extracellular space] ⇌ hom-L [periplasm] | several | - | - | -
ijo1366_T_ECOLI_1757_FRULYStex | frulys [extracellular space] ⇌ frulys [periplasm] | several | - | - | -
ijo1366_T_ECOLI_1758_FRULYSt2pp | H+ [periplasm] + frulys [periplasm] → H+ [cytosol] + Fructoselysine [cytosol] | several | - | - | -
ijo1366_T_ECOLI_1787_GALURtex | galur [extracellular space] ⇌ galur [periplasm] | several | - | - | -
ijo1366_T_ECOLI_1788_GALURt2rpp | H+ [periplasm] + galur [periplasm] ⇌ H+ [cytosol] + galur [cytosol] | several | - | - | -
ijo1366_T_ECOLI_1789_GAMtex | gam [extracellular space] ⇌ gam [periplasm] | several | - | - | -
ijo1366_T_ECOLI_1790_GAMptspp | Phosphoenolpyruvate [cytosol] + gam [periplasm] → Pyruvate [cytosol] + gam6p [cytosol] | several | - | - | -
ijo1366_T_ECOLI_1804_GLCURtex | Glucuronate [extracellular space] ⇌ glcur [periplasm] | several | - | - | -
ijo1366_T_ECOLI_1805_GLCURt2rpp | H+ [periplasm] + glcur [periplasm] ⇌ H+ [cytosol] + glcur [cytosol] | several | - | - | -
ijo1366_T_ECOLI_2028_SO3tex | so3 [extracellular space] ⇌ so3 [periplasm] | several | - | - | -
ijo1366_T_ECOLI_1908_HIStex | his-L [extracellular space] ⇌ his-L [periplasm] | several | - | - | -
ijo1366_T_ECOLI_1840_HISt2rpp | H+ [periplasm] + his-L [periplasm] ⇌ H+ [cytosol] + L-Histidine [cytosol] | several | - | - | -
ijo1366_T_ECOLI_1573_HISabcpp | H2O [cytosol] + ATP [cytosol] + his-L [periplasm] → ADP [cytosol] + Phosphate [cytosol] + H+ [cytosol] + L-Histidine [cytosol] | several | - | - | -
ijo1366_T_ECOLI_1626_PIuabcpp | H2O [cytosol] + ATP [cytosol] + Phosphate [periplasm] → ADP [cytosol] + 2 Phosphate [cytosol] + H+ [cytosol] | several | - | - | -
ijo1366_T_ECOLI_1680_CU2tex | cu2 [extracellular space] ⇌ cu2 [periplasm] | several | - | - | -
ijo1366_T_ECOLI_1681_CU2tpp | cu2 [periplasm] → cu2 [cytosol] | several | - | - | -
ijo1366_T_ECOLI_1546_CU2abcpp | H2O [cytosol] + ATP [cytosol] + cu2 [cytosol] → ADP [cytosol] + Phosphate [cytosol] + H+ [cytosol] + cu2 [periplasm] | several | - | - | -
ijo1366_T_ECOLI_1811_GLYtex | gly [extracellular space] ⇌ gly [periplasm] | several | - | - | -
ijo1366_T_ECOLI_1812_GLYt2pp | gly [periplasm] + H+ [periplasm] → Glycine [cytosol] + H+ [cytosol] | several | - | - | -
ijo1366_T_ECOLI_2071_XTSNtex | xtsn [extracellular space] ⇌ xtsn [periplasm] | several | - | - | -
ijo1366_T_ECOLI_1893_XTSNt2rpp | H+ [periplasm] + xtsn [periplasm] ⇌ H+ [cytosol] + xtsn [cytosol] | several | - | - | -
ijo1366_T_ECOLI_2067_VALtex | val-L [extracellular space] ⇌ L-Valine [periplasm] | several | - | - | -
ijo1366_T_ECOLI_1891_VALt2rpp | H+ [periplasm] + L-Valine [periplasm] ⇌ H+ [cytosol] + L-Valine [cytosol] | several | - | - | -
ijo1366_T_ECOLI_1639_VALabcpp | H2O [cytosol] + ATP [cytosol] + L-Valine [periplasm] → ADP [cytosol] + Phosphate [cytosol] + H+ [cytosol] + L-Valine [cytosol] | several | - | - | -
ijo1366_T_ECOLI_1910_HXAtex | hxa [extracellular space] ⇌ hxa [periplasm] | several | - | - | -
ijo1366_ECOLI_1533_FACOAL60t2pp_nottransport | ATP [cytosol] + CoA [cytosol] + H+ [periplasm] + hxa [periplasm] → PPi [cytosol] + AMP [cytosol] + H+ [cytosol] + hxcoa [cytosol] | several | - | - | -
ijo1366_T_ECOLI_1842_HEXt2rpp | H+ [periplasm] + hxa [periplasm] ⇌ H+ [cytosol] + hxa [cytosol] | several | - | - | -
ijo1366_T_ECOLI_1406_2AGPE141tipp | 2agpe141 [periplasm] → 2-Acyl-sn-glycero-3-phosphoethanolamine (n-C14:1) [cytosol] | several | - | - | -
ijo1366_T_ECOLI_1625_PHEMEabcpp | H2O [cytosol] + ATP [cytosol] + Heme [cytosol] → ADP [cytosol] + Phosphate [cytosol] + pheme [periplasm] + H+ [cytosol] | several | - | - | -
ijo1366_T_ECOLI_2005_PHEMEtiex | pheme [periplasm] → pheme [extracellular space] | several | - | - | -
ijo1366_T_ECOLI_1400_23DAPPAtex | 23dappa [extracellular space] ⇌ 23dappa [periplasm] | several | - | - | -
ijo1366_T_ECOLI_1401_23DAPPAt2pp | H+ [periplasm] + 23dappa [periplasm] → H+ [cytosol] + 2,3-Diaminopropionate [cytosol] | several | - | - | -